One subsystem of Lactobacillus plantarum FMNP01 (Tjmoutinho/Lactobacillus), a genome-scale metabolic model of Lactiplantibacillus plantarum: 3 reactions and 2 genes.
The model file names no subsystems; reactions are grouped by the subsystem or pathway that their identifiers have in BiGG, VMH, KEGG or MetaCyc, so a group may be only a fragment of its pathway.

1. rxn03366, EC 1.2.1.-
   H2O + NADP + 5-(2'-Formylethyl)-4,6-dihydroxypicolinate <-> NADPH + 2 H+ + 5-(2'-Carboxyethyl)-4,6-dihydroxypicolinate  (cytosol)
   Genes: 1590__SBML_DOTJSBML_DOT__peg_._1182

2. rxn03365, EC 1.2.1.-
   H2O + NAD + 5-(2'-Formylethyl)-4,6-dihydroxypicolinate <-> NADH + 2 H+ + 5-(2'-Carboxyethyl)-4,6-dihydroxypicolinate  (cytosol)
   Genes: 1590__SBML_DOTJSBML_DOT__peg_._1182

3. Indole-3-acetamide amidohydrolase, EC 3.5.1.4
   H2O + Indole-3-acetamide -> NH3 + Indoleacetate  (cytosol)
   Genes: 1590__SBML_DOTJSBML_DOT__peg_._2979

Subsystem: Tryptophan metabolism